Sulfur metabolism in Burkholderia rhizoxinica (strain DSM 19002 / CIP 109453 / HKI 454)
Subsystem of Path2Models BMID000000141140, a genome-scale metabolic model of Burkholderia rhizoxinica (strain DSM 19002 / CIP 109453 / HKI 454). It holds 12 reactions and 15 genes.
The model assigns no subsystems; reactions are grouped by the KEGG pathway of their KEGG reaction, so a group may be only a fragment of its pathway. Arrows are two-way because the pipeline did not curate directions.

1. O3-acetyl-L-serine:hydrogen-sulfide 2-amino-2-carboxyethyltransferase (MNXR30965_i), EC 2.5.1.47, 2.5.1.49, 2.5.1.65, 4.2.99.8
   acetate + L-cysteine zwitterion ⇌ O-acetyl-L-serine zwitterion + hydrogen sulfide  (intracellular)
   Genes: RBRH_01725 or MetaCyc_GJIB_729_MONOMER

2. acetyl-CoA:L-serine O-acetyltransferase (MNXR4808_i), EC 2.3.1.30
   CoA + O-acetyl-L-serine zwitterion ⇌ acetyl-CoA(4-) + L-serine  (intracellular)
   Genes: RBRH_03965 or MetaCyc_GJIB_1961_MONOMER

3. O4-succinyl-L-homoserine:hydrogen sulfide S-(3-amino-3-carboxypropyl)transferase (MNXR32404_i), EC 2.5.1.-, 2.5.1.48, 4.2.99.9
   O-succinyl-L-homoserinate(1-) + hydrogen sulfide ⇌ homocysteine zwitterion + succinate(2-)  (intracellular)
   Genes: RBRH_00193

4. hydrogen-sulfide:NADP+ oxidoreductase (MNXR32737_i), EC 1.8.1.2, 1.8.2.2
   3 H2O + 3 NADP(+) + hydrogen sulfide ⇌ 3 H(+) + 3 NADPH + HSO(3)(-)  (intracellular)
   Genes: RBRH_03159 or MetaCyc_GJIB_590_MONOMER

5. adenosine 3',5'-bisphosphate,sulfite:oxidized-thioredoxin oxidoreductase (3'-phosphoadenosine-5'-phosphosulfate -forming) (MNXR4102_i), EC 1.8.4.8
   H(+) + thioredoxin disulfide + adenosine 3',5'-bisphosphate + HSO(3)(-) ⇌ thioredoxin + 3'-phosphoadenosine-5'-phosphosulfate  (intracellular)
   Genes: RBRH_03157 or MetaCyc_GJIB_592_MONOMER

6. ATP:adenylylsulfate 3'-phosphotransferase (MNXR513_i), EC 2.7.1.25
   H(+) + 3'-phosphoadenosine-5'-phosphosulfate + ADP ⇌ adenosine 5'-phosphosulfate + ATP  (intracellular)
   Genes: MetaCyc_GJIB_594_MONOMER

7. ATP:sulfate adenylyltransferase (MNXR4764_i), EC 2.7.7.4
   H(+) + ATP + sulfate ⇌ diphosphate(3-) + adenosine 5'-phosphosulfate  (intracellular)
   Genes: RBRH_03155 or RBRH_03156 or MetaCyc_GJIB_593_MONOMER or MetaCyc_GJIB_594_MONOMER

8. ADP:sulfate adenylyltransferase (MNXR4859_i), EC 2.7.7.5
   H(+) + sulfate + ADP ⇌ adenosine 5'-phosphosulfate + phosphate  (intracellular)
   Genes: RBRH_03155 or RBRH_03156

9. Adenylylsulfate sulfohydrolase (MNXR5457_i), EC 3.6.2.1
   H2O + adenosine 5'-phosphosulfate ⇌ 2 H(+) + AMP + sulfate  (intracellular)
   Genes: RBRH_03155 or RBRH_03156

10. Hydrogen-sulfide:ferredoxin oxidoreductase (MNXR56739_i), EC 1.8.7.1
   8 H(+) + 3 reduced ferredoxin + HSO(3)(-) ⇌ 3 oxidized ferredoxin + 3 H2O + hydrogen sulfide  (intracellular)
   Genes: RBRH_03159 or MetaCyc_GJIB_590_MONOMER

11. hydrogen-sulfide:acceptor oxidoreductase (MNXR56720_i), EC 1.8.99.1
   3 H2O + hydrogen sulfide + an oxidized electron acceptor ⇌ 6 H(+) + AH2 + HSO(3)(-)  (intracellular)
   Genes: RBRH_03159

12. thiosulfate:cyanide sulfurtranserase (MNXR1326_i), EC 2.8.1.1
   H(+) + hydrogen cyanide + trioxidosulfanidosulfate(1-) ⇌ H(+) + isothiocyanic acid + HSO(3)(-)  (intracellular)
   Genes: MetaCyc_GJIB_988_MONOMER or MetaCyc_GJIB_3085_MONOMER